modelKMX_EST (edkerk/pcSecYeastSpecies): Reactions with no subsystem (part 107 of 107)
Organism: an organism or community that the file does not name
17129 reactions and 738 genes.

reaction | equation | compartment | EC | gene rule | PMID
r_KLMA_80126_peptide_translation | 1411 ATP + 2822 H2O + 1411 GTP + 40 Val-tRNA(Val) + 44 Ile-tRNA(Ile) + 56 Leu-tRNA(Leu) + 2 Trp-tRNA(Trp) + 12 Met-tRNA(Met) + 5 Cys-tRNA(Cys) + 14 His-tRNA(His) + 31 Tyr-tRNA(Tyr) + 23 Ala-tRNA(Ala) + 33 Asn-tRNA(Asn) + 34 Gln-tRNA(Gln) + 36 Gly-tRNA(Gly) + 69 Lys-tRNA(Lys) + 36 Phe-tRNA(Phe) + 27 Pro-tRNA(Pro) + 51 Ser-tRNA(Ser) + 32 Thr-tRNA(Thr) + 50 Asp-tRNA(Asp) + 39 s_0428 + 71 s_0748 -> 2822 H+ + 1411 ADP + 2822 phosphate + 1411 GDP + 40 tRNA(Val), cytoplasmic + 44 tRNA(Ile), cytoplasmic + 56 tRNA(Leu), cytoplasmic + 2 tRNA(Trp), cytoplasmic + 12 tRNA(Met), cytoplasmic + 5 tRNA(Cys), cytoplasmic + 14 tRNA(His), cytoplasmic + 31 tRNA(Tyr), cytoplasmic + 23 tRNA(Ala), cytoplasmic + 33 tRNA(Asn), cytoplasmic + 34 tRNA(Gln), cytoplasmic + 36 tRNA(Gly), cytoplasmic + 69 tRNA(Lys), cytoplasmic + 36 tRNA(Phe), cytoplasmic + 27 tRNA(Pro), cytoplasmic + 51 tRNA(Ser), cytoplasmic + 32 tRNA(Thr), cytoplasmic + 50 tRNA(Asp), cytoplasmic + 39 s_1583 + 71 s_1591 + KLMA 80126 peptide | cytoplasm | - | - | -
r_KLMA_80170_peptide_translation | 1257 ATP + 2514 H2O + 1257 GTP + 35 Val-tRNA(Val) + 29 Ile-tRNA(Ile) + 51 Leu-tRNA(Leu) + Trp-tRNA(Trp) + 11 Met-tRNA(Met) + 7 Cys-tRNA(Cys) + 8 His-tRNA(His) + 14 Tyr-tRNA(Tyr) + 57 Ala-tRNA(Ala) + 23 Asn-tRNA(Asn) + 28 Gln-tRNA(Gln) + 31 Gly-tRNA(Gly) + 64 Lys-tRNA(Lys) + 26 Phe-tRNA(Phe) + 28 Pro-tRNA(Pro) + 34 Ser-tRNA(Ser) + 29 Thr-tRNA(Thr) + 51 Asp-tRNA(Asp) + 31 s_0428 + 70 s_0748 -> 2514 H+ + 1257 ADP + 2514 phosphate + 1257 GDP + 35 tRNA(Val), cytoplasmic + 29 tRNA(Ile), cytoplasmic + 51 tRNA(Leu), cytoplasmic + tRNA(Trp), cytoplasmic + 11 tRNA(Met), cytoplasmic + 7 tRNA(Cys), cytoplasmic + 8 tRNA(His), cytoplasmic + 14 tRNA(Tyr), cytoplasmic + 57 tRNA(Ala), cytoplasmic + 23 tRNA(Asn), cytoplasmic + 28 tRNA(Gln), cytoplasmic + 31 tRNA(Gly), cytoplasmic + 64 tRNA(Lys), cytoplasmic + 26 tRNA(Phe), cytoplasmic + 28 tRNA(Pro), cytoplasmic + 34 tRNA(Ser), cytoplasmic + 29 tRNA(Thr), cytoplasmic + 51 tRNA(Asp), cytoplasmic + 31 s_1583 + 70 s_1591 + KLMA 80170 peptide | cytoplasm | - | - | -
r_KLMA_80194_peptide_translation | 581 ATP + 1162 H2O + 581 GTP + 11 Val-tRNA(Val) + 10 Ile-tRNA(Ile) + 18 Leu-tRNA(Leu) + 5 Trp-tRNA(Trp) + 8 Met-tRNA(Met) + Cys-tRNA(Cys) + 4 His-tRNA(His) + 2 Tyr-tRNA(Tyr) + 17 Ala-tRNA(Ala) + 11 Asn-tRNA(Asn) + 7 Gln-tRNA(Gln) + 18 Gly-tRNA(Gly) + 68 Lys-tRNA(Lys) + 6 Phe-tRNA(Phe) + 4 Pro-tRNA(Pro) + 23 Ser-tRNA(Ser) + 15 Thr-tRNA(Thr) + 28 Asp-tRNA(Asp) + 13 s_0428 + 21 s_0748 -> 1162 H+ + 581 ADP + 1162 phosphate + 581 GDP + 11 tRNA(Val), cytoplasmic + 10 tRNA(Ile), cytoplasmic + 18 tRNA(Leu), cytoplasmic + 5 tRNA(Trp), cytoplasmic + 8 tRNA(Met), cytoplasmic + tRNA(Cys), cytoplasmic + 4 tRNA(His), cytoplasmic + 2 tRNA(Tyr), cytoplasmic + 17 tRNA(Ala), cytoplasmic + 11 tRNA(Asn), cytoplasmic + 7 tRNA(Gln), cytoplasmic + 18 tRNA(Gly), cytoplasmic + 68 tRNA(Lys), cytoplasmic + 6 tRNA(Phe), cytoplasmic + 4 tRNA(Pro), cytoplasmic + 23 tRNA(Ser), cytoplasmic + 15 tRNA(Thr), cytoplasmic + 28 tRNA(Asp), cytoplasmic + 13 s_1583 + 21 s_1591 + KLMA 80194 peptide | cytoplasm | - | - | -
r_KLMA_80222_peptide_translation | 379 ATP + 758 H2O + 379 GTP + 14 Val-tRNA(Val) + 15 Ile-tRNA(Ile) + 21 Leu-tRNA(Leu) + 2 Met-tRNA(Met) + 5 His-tRNA(His) + 3 Tyr-tRNA(Tyr) + 14 Ala-tRNA(Ala) + 6 Asn-tRNA(Asn) + 13 Gln-tRNA(Gln) + 6 Gly-tRNA(Gly) + 20 Lys-tRNA(Lys) + 8 Phe-tRNA(Phe) + 9 Pro-tRNA(Pro) + 11 Ser-tRNA(Ser) + 8 Thr-tRNA(Thr) + 8 Asp-tRNA(Asp) + 13 s_0428 + 13 s_0748 -> 758 H+ + 379 ADP + 758 phosphate + 379 GDP + 14 tRNA(Val), cytoplasmic + 15 tRNA(Ile), cytoplasmic + 21 tRNA(Leu), cytoplasmic + 2 tRNA(Met), cytoplasmic + 5 tRNA(His), cytoplasmic + 3 tRNA(Tyr), cytoplasmic + 14 tRNA(Ala), cytoplasmic + 6 tRNA(Asn), cytoplasmic + 13 tRNA(Gln), cytoplasmic + 6 tRNA(Gly), cytoplasmic + 20 tRNA(Lys), cytoplasmic + 8 tRNA(Phe), cytoplasmic + 9 tRNA(Pro), cytoplasmic + 11 tRNA(Ser), cytoplasmic + 8 tRNA(Thr), cytoplasmic + 8 tRNA(Asp), cytoplasmic + 13 s_1583 + 13 s_1591 + KLMA 80222 peptide | cytoplasm | - | - | -
r_KLMA_80272_peptide_translation | 1317 ATP + 2634 H2O + 1317 GTP + 37 Val-tRNA(Val) + 43 Ile-tRNA(Ile) + 74 Leu-tRNA(Leu) + 4 Trp-tRNA(Trp) + 8 Met-tRNA(Met) + 3 Cys-tRNA(Cys) + 16 His-tRNA(His) + 19 Tyr-tRNA(Tyr) + 48 Ala-tRNA(Ala) + 26 Asn-tRNA(Asn) + 26 Gln-tRNA(Gln) + 29 Gly-tRNA(Gly) + 67 Lys-tRNA(Lys) + 22 Phe-tRNA(Phe) + 16 Pro-tRNA(Pro) + 54 Ser-tRNA(Ser) + 25 Thr-tRNA(Thr) + 40 Asp-tRNA(Asp) + 31 s_0428 + 70 s_0748 -> 2634 H+ + 1317 ADP + 2634 phosphate + 1317 GDP + 37 tRNA(Val), cytoplasmic + 43 tRNA(Ile), cytoplasmic + 74 tRNA(Leu), cytoplasmic + 4 tRNA(Trp), cytoplasmic + 8 tRNA(Met), cytoplasmic + 3 tRNA(Cys), cytoplasmic + 16 tRNA(His), cytoplasmic + 19 tRNA(Tyr), cytoplasmic + 48 tRNA(Ala), cytoplasmic + 26 tRNA(Asn), cytoplasmic + 26 tRNA(Gln), cytoplasmic + 29 tRNA(Gly), cytoplasmic + 67 tRNA(Lys), cytoplasmic + 22 tRNA(Phe), cytoplasmic + 16 tRNA(Pro), cytoplasmic + 54 tRNA(Ser), cytoplasmic + 25 tRNA(Thr), cytoplasmic + 40 tRNA(Asp), cytoplasmic + 31 s_1583 + 70 s_1591 + KLMA 80272 peptide | cytoplasm | - | - | -
r_KLMA_80354_peptide_translation | 413 ATP + 826 H2O + 413 GTP + 15 Val-tRNA(Val) + 13 Ile-tRNA(Ile) + 21 Leu-tRNA(Leu) + Trp-tRNA(Trp) + 4 Met-tRNA(Met) + 4 Cys-tRNA(Cys) + 2 His-tRNA(His) + 8 Tyr-tRNA(Tyr) + 14 Ala-tRNA(Ala) + 7 Asn-tRNA(Asn) + 5 Gln-tRNA(Gln) + 19 Gly-tRNA(Gly) + 14 Lys-tRNA(Lys) + 12 Phe-tRNA(Phe) + 7 Pro-tRNA(Pro) + 16 Ser-tRNA(Ser) + 11 Thr-tRNA(Thr) + 14 Asp-tRNA(Asp) + 7 s_0428 + 12 s_0748 -> 826 H+ + 413 ADP + 826 phosphate + 413 GDP + 15 tRNA(Val), cytoplasmic + 13 tRNA(Ile), cytoplasmic + 21 tRNA(Leu), cytoplasmic + tRNA(Trp), cytoplasmic + 4 tRNA(Met), cytoplasmic + 4 tRNA(Cys), cytoplasmic + 2 tRNA(His), cytoplasmic + 8 tRNA(Tyr), cytoplasmic + 14 tRNA(Ala), cytoplasmic + 7 tRNA(Asn), cytoplasmic + 5 tRNA(Gln), cytoplasmic + 19 tRNA(Gly), cytoplasmic + 14 tRNA(Lys), cytoplasmic + 12 tRNA(Phe), cytoplasmic + 7 tRNA(Pro), cytoplasmic + 16 tRNA(Ser), cytoplasmic + 11 tRNA(Thr), cytoplasmic + 14 tRNA(Asp), cytoplasmic + 7 s_1583 + 12 s_1591 + KLMA 80354 peptide | cytoplasm | - | - | -
r_KLMA_80365_peptide_translation | 427 ATP + 854 H2O + 427 GTP + 8 Val-tRNA(Val) + 10 Ile-tRNA(Ile) + 10 Leu-tRNA(Leu) + 3 Trp-tRNA(Trp) + 3 Met-tRNA(Met) + Cys-tRNA(Cys) + 5 His-tRNA(His) + 6 Tyr-tRNA(Tyr) + 27 Ala-tRNA(Ala) + 11 Asn-tRNA(Asn) + 7 Gln-tRNA(Gln) + 17 Gly-tRNA(Gly) + 23 Lys-tRNA(Lys) + 7 Phe-tRNA(Phe) + 3 Pro-tRNA(Pro) + 13 Ser-tRNA(Ser) + 18 Thr-tRNA(Thr) + 3 Asp-tRNA(Asp) + 23 s_0428 + 15 s_0748 -> 854 H+ + 427 ADP + 854 phosphate + 427 GDP + 8 tRNA(Val), cytoplasmic + 10 tRNA(Ile), cytoplasmic + 10 tRNA(Leu), cytoplasmic + 3 tRNA(Trp), cytoplasmic + 3 tRNA(Met), cytoplasmic + tRNA(Cys), cytoplasmic + 5 tRNA(His), cytoplasmic + 6 tRNA(Tyr), cytoplasmic + 27 tRNA(Ala), cytoplasmic + 11 tRNA(Asn), cytoplasmic + 7 tRNA(Gln), cytoplasmic + 17 tRNA(Gly), cytoplasmic + 23 tRNA(Lys), cytoplasmic + 7 tRNA(Phe), cytoplasmic + 3 tRNA(Pro), cytoplasmic + 13 tRNA(Ser), cytoplasmic + 18 tRNA(Thr), cytoplasmic + 3 tRNA(Asp), cytoplasmic + 23 s_1583 + 15 s_1591 + KLMA 80365 peptide | cytoplasm | - | - | -
r_KLMA_80399_peptide_translation | 1279 ATP + 2558 H2O + 1279 GTP + 27 Val-tRNA(Val) + 29 Ile-tRNA(Ile) + 33 Leu-tRNA(Leu) + 2 Trp-tRNA(Trp) + 11 Met-tRNA(Met) + 3 Cys-tRNA(Cys) + 8 His-tRNA(His) + 17 Tyr-tRNA(Tyr) + 30 Ala-tRNA(Ala) + 23 Asn-tRNA(Asn) + 17 Gln-tRNA(Gln) + 17 Gly-tRNA(Gly) + 99 Lys-tRNA(Lys) + 25 Phe-tRNA(Phe) + 23 Pro-tRNA(Pro) + 61 Ser-tRNA(Ser) + 30 Thr-tRNA(Thr) + 74 Asp-tRNA(Asp) + 29 s_0428 + 81 s_0748 -> 2558 H+ + 1279 ADP + 2558 phosphate + 1279 GDP + 27 tRNA(Val), cytoplasmic + 29 tRNA(Ile), cytoplasmic + 33 tRNA(Leu), cytoplasmic + 2 tRNA(Trp), cytoplasmic + 11 tRNA(Met), cytoplasmic + 3 tRNA(Cys), cytoplasmic + 8 tRNA(His), cytoplasmic + 17 tRNA(Tyr), cytoplasmic + 30 tRNA(Ala), cytoplasmic + 23 tRNA(Asn), cytoplasmic + 17 tRNA(Gln), cytoplasmic + 17 tRNA(Gly), cytoplasmic + 99 tRNA(Lys), cytoplasmic + 25 tRNA(Phe), cytoplasmic + 23 tRNA(Pro), cytoplasmic + 61 tRNA(Ser), cytoplasmic + 30 tRNA(Thr), cytoplasmic + 74 tRNA(Asp), cytoplasmic + 29 s_1583 + 81 s_1591 + KLMA 80399 peptide | cytoplasm | - | - | -
r_KLMA_80401_peptide_translation | 867 ATP + 1734 H2O + 867 GTP + 29 Val-tRNA(Val) + 23 Ile-tRNA(Ile) + 47 Leu-tRNA(Leu) + Trp-tRNA(Trp) + 14 Met-tRNA(Met) + Cys-tRNA(Cys) + 3 His-tRNA(His) + 6 Tyr-tRNA(Tyr) + 38 Ala-tRNA(Ala) + 21 Asn-tRNA(Asn) + 23 Gln-tRNA(Gln) + 24 Gly-tRNA(Gly) + 34 Lys-tRNA(Lys) + 15 Phe-tRNA(Phe) + 15 Pro-tRNA(Pro) + 26 Ser-tRNA(Ser) + 21 Thr-tRNA(Thr) + 37 Asp-tRNA(Asp) + 21 s_0428 + 34 s_0748 -> 1734 H+ + 867 ADP + 1734 phosphate + 867 GDP + 29 tRNA(Val), cytoplasmic + 23 tRNA(Ile), cytoplasmic + 47 tRNA(Leu), cytoplasmic + tRNA(Trp), cytoplasmic + 14 tRNA(Met), cytoplasmic + tRNA(Cys), cytoplasmic + 3 tRNA(His), cytoplasmic + 6 tRNA(Tyr), cytoplasmic + 38 tRNA(Ala), cytoplasmic + 21 tRNA(Asn), cytoplasmic + 23 tRNA(Gln), cytoplasmic + 24 tRNA(Gly), cytoplasmic + 34 tRNA(Lys), cytoplasmic + 15 tRNA(Phe), cytoplasmic + 15 tRNA(Pro), cytoplasmic + 26 tRNA(Ser), cytoplasmic + 21 tRNA(Thr), cytoplasmic + 37 tRNA(Asp), cytoplasmic + 21 s_1583 + 34 s_1591 + KLMA 80401 peptide | cytoplasm | - | - | -
r_KLMA_80402_peptide_translation | 171 ATP + 342 H2O + 171 GTP + 3 Val-tRNA(Val) + 2 Ile-tRNA(Ile) + 6 Leu-tRNA(Leu) + 3 Trp-tRNA(Trp) + 3 Met-tRNA(Met) + His-tRNA(His) + 2 Tyr-tRNA(Tyr) + 3 Ala-tRNA(Ala) + 4 Asn-tRNA(Asn) + 3 Gln-tRNA(Gln) + Gly-tRNA(Gly) + 7 Lys-tRNA(Lys) + 3 Phe-tRNA(Phe) + 4 Pro-tRNA(Pro) + 9 Ser-tRNA(Ser) + 5 Thr-tRNA(Thr) + 12 Asp-tRNA(Asp) + 2 s_0428 + 12 s_0748 -> 342 H+ + 171 ADP + 342 phosphate + 171 GDP + 3 tRNA(Val), cytoplasmic + 2 tRNA(Ile), cytoplasmic + 6 tRNA(Leu), cytoplasmic + 3 tRNA(Trp), cytoplasmic + 3 tRNA(Met), cytoplasmic + tRNA(His), cytoplasmic + 2 tRNA(Tyr), cytoplasmic + 3 tRNA(Ala), cytoplasmic + 4 tRNA(Asn), cytoplasmic + 3 tRNA(Gln), cytoplasmic + tRNA(Gly), cytoplasmic + 7 tRNA(Lys), cytoplasmic + 3 tRNA(Phe), cytoplasmic + 4 tRNA(Pro), cytoplasmic + 9 tRNA(Ser), cytoplasmic + 5 tRNA(Thr), cytoplasmic + 12 tRNA(Asp), cytoplasmic + 2 s_1583 + 12 s_1591 + KLMA 80402 peptide | cytoplasm | - | - | -
r_KLMA_80413_peptide_translation | 513 ATP + 1026 H2O + 513 GTP + 18 Val-tRNA(Val) + 13 Ile-tRNA(Ile) + 23 Leu-tRNA(Leu) + 2 Trp-tRNA(Trp) + 4 Met-tRNA(Met) + Cys-tRNA(Cys) + 2 His-tRNA(His) + 8 Tyr-tRNA(Tyr) + 35 Ala-tRNA(Ala) + 11 Asn-tRNA(Asn) + 10 Gln-tRNA(Gln) + 11 Gly-tRNA(Gly) + 37 Lys-tRNA(Lys) + 4 Phe-tRNA(Phe) + 15 Pro-tRNA(Pro) + 14 Ser-tRNA(Ser) + 13 Thr-tRNA(Thr) + 4 Asp-tRNA(Asp) + 12 s_0428 + 19 s_0748 -> 1026 H+ + 513 ADP + 1026 phosphate + 513 GDP + 18 tRNA(Val), cytoplasmic + 13 tRNA(Ile), cytoplasmic + 23 tRNA(Leu), cytoplasmic + 2 tRNA(Trp), cytoplasmic + 4 tRNA(Met), cytoplasmic + tRNA(Cys), cytoplasmic + 2 tRNA(His), cytoplasmic + 8 tRNA(Tyr), cytoplasmic + 35 tRNA(Ala), cytoplasmic + 11 tRNA(Asn), cytoplasmic + 10 tRNA(Gln), cytoplasmic + 11 tRNA(Gly), cytoplasmic + 37 tRNA(Lys), cytoplasmic + 4 tRNA(Phe), cytoplasmic + 15 tRNA(Pro), cytoplasmic + 14 tRNA(Ser), cytoplasmic + 13 tRNA(Thr), cytoplasmic + 4 tRNA(Asp), cytoplasmic + 12 s_1583 + 19 s_1591 + KLMA 80413 peptide | cytoplasm | - | - | -
EST signal peptide recognition | EST_peptide -> EST_translocate_1 | cytoplasm | - | - | -
EST signal peptide recognition | EST_translocate_1 -> EST_translocate_2 | cytoplasm | - | - | -
Biding of EST-SRPC-SRC to the translocator SEC61C SRCPC and SRC dissociation | 2 H2O + 2 GTP + EST_translocate_2 -> H+ + 2 phosphate + 2 GDP + EST_translocate_3 | cytoplasm | - | - | -
Biding of EST-SRPC-SRC to the translocator SEC61C alternative SRCPC and SRC dissociation | 2 H2O + 2 GTP + EST_translocate_2 -> H+ + 2 phosphate + 2 GDP + EST_translocate_3 | cytoplasm | - | - | -
r_EST_peptide_translation | 463 ATP + 926 H2O + 463 GTP + 17 Val-tRNA(Val) + 2 Ile-tRNA(Ile) + 42 Leu-tRNA(Leu) + 4 Trp-tRNA(Trp) + 4 Met-tRNA(Met) + 8 His-tRNA(His) + 7 Tyr-tRNA(Tyr) + 26 Ala-tRNA(Ala) + 4 Asn-tRNA(Asn) + 4 Gln-tRNA(Gln) + 14 Gly-tRNA(Gly) + 10 Lys-tRNA(Lys) + 7 Phe-tRNA(Phe) + 25 Pro-tRNA(Pro) + 6 Ser-tRNA(Ser) + 6 Thr-tRNA(Thr) + 11 Asp-tRNA(Asp) + 19 s_0428 + 15 s_0748 -> 926 H+ + 463 ADP + 926 phosphate + 463 GDP + 17 tRNA(Val), cytoplasmic + 2 tRNA(Ile), cytoplasmic + 42 tRNA(Leu), cytoplasmic + 4 tRNA(Trp), cytoplasmic + 4 tRNA(Met), cytoplasmic + 8 tRNA(His), cytoplasmic + 7 tRNA(Tyr), cytoplasmic + 26 tRNA(Ala), cytoplasmic + 4 tRNA(Asn), cytoplasmic + 4 tRNA(Gln), cytoplasmic + 14 tRNA(Gly), cytoplasmic + 10 tRNA(Lys), cytoplasmic + 7 tRNA(Phe), cytoplasmic + 25 tRNA(Pro), cytoplasmic + 6 tRNA(Ser), cytoplasmic + 6 tRNA(Thr), cytoplasmic + 11 tRNA(Asp), cytoplasmic + 19 s_1583 + 15 s_1591 + EST_peptide | cytoplasm | - | - | -